# Cardiolipin Biosynthesis CL(i-14:0/i-15:0/i-20:0/24:0) (SMP0566221, PW599386)

Organism: Bos taurus
Category: Metabolite Pathway / Metabolic
Propagated by homology from SMP0435363

## Reactions among these elements
1. Dihydroxyacetone phosphate + NADH => Glycerol 3-phosphate + NAD; catalyst: Glycerol-3-phosphate dehydrogenase [NAD(+)], cytoplasmic (GPD1)
2. Isotetradecanoyl-CoA + Glycerol 3-phosphate => Coenzyme A + LysoPA(i-14:0/0:0); catalyst: Glycerol-3-phosphate acyltransferase
3. LysoPA(i-14:0/0:0) + Isopentadecanoyl-CoA => PA(i-14:0/i-15:0) + Coenzyme A; catalyst: 1-Acyl-sn-glycerol-3-phosphate acyltransferase epsilon
4. Cytidine triphosphate + PA(i-14:0/i-15:0) => Pyrophosphate + CDP-DG(i-14:0/i-15:0); catalyst: Phosphatidate cytidylyltransferase 2
5. CDP-DG(i-14:0/i-15:0) + Glycerol 3-phosphate => PGP(i-14:0/i-15:0) + Cytidine monophosphate; catalyst: CDP-diacylglycerol--glycerol-3-phosphate 3-phosphatidyltransferase, mitochondrial

## Proteins
Glycerol-3-phosphate dehydrogenase [NAD(+)], cytoplasmic (GPD1, Q5EA88); Glycerol-3-phosphate dehydrogenase [NAD(+)], cytoplasmic (GPD1, Q2HJE6); Phosphatidate cytidylyltransferase 2 (CDS2, A0JNC1); CDP-diacylglycerol--glycerol-3-phosphate 3-phosphatidyltransferase, mitochondrial (PGS1, Q2KJ28); Glycerol-3-phosphate acyltransferase; 1-Acyl-sn-glycerol-3-phosphate acyltransferase epsilon; Phosphatidylglycerophosphatase and protein-tyrosine phosphatase 1; Cardiolipin synthase

## Genes in the diagram
GPAM, AGPAT4, PTPMT1, CRLS1

## Metabolites
CDP-DG(i-14:0/i-15:0); Coenzyme A; Cytidine monophosphate; Cytidine triphosphate; Dihydroxyacetone phosphate; Glycerol 3-phosphate; Hydrogen Ion; Isopentadecanoyl-CoA; Isotetradecanoyl-CoA; LysoPA(i-14:0/0:0); NAD; NADH; PA(i-14:0/i-15:0); PG(16:0/16:0); PGP(i-14:0/i-15:0); Phosphate; Pyrophosphate; Water

## Description
Cardiolipin (CL) is an important component of the inner mitochondrial membrane where it constitutes about 20% of the total lipid composition. It is essential for the optimal function of numerous enzymes that are involved in mitochondrial energy metabolism (Wikipedia). Cardiolipin biosynthesis occurs mainly in the mitochondria, but there also exists an alternative synthesis route for CDP-diacylglycerol that takes place in the endoplasmic reticulum. This second route may supplement this pathway. All membrane-localized enzymes are coloured dark green in the image. First, dihydroxyacetone phosphate (or glycerone phosphate) from glycolysis is used by the cytosolic enzyme glycerol-3-phosphate dehydrogenase [NAD(+)] to synthesize sn-glycerol 3-phosphate. Second, the mitochondrial outer membrane enzyme glycerol-3-phosphate acyltransferase esterifies an acyl-group to the sn-1 position of sn-glycerol 3-phosphate to form 1-acyl-sn-glycerol 3-phosphate (lysophosphatidic acid or LPA). Third, the enzyme 1-acyl-sn-glycerol-3-phosphate acyltransferase converts LPA into phosphatidic acid (PA or 1,2-diacyl-sn-glycerol 3-phosphate) by esterifying an acyl-group to the sn-2 position of the glycerol backbone. PA is then transferred to the inner mitochondrial membrane to continue cardiolipin synthesis. Fourth, magnesium-dependent phosphatidate cytidylyltransferase catalyzes the conversion of PA into CDP-diacylglycerol. Fifth, CDP-diacylglycerol--glycerol-3-phosphate 3-phosphatidyltransferase synthesizes phosphatidylglycerophosphate (PGP). Sixth, phosphatidylglycerophosphatase and protein-tyrosine phosphatase dephosphorylates PGP to form phosphatidylglycerol (PG). Last, cardiolipin synthase catalyzes the synthesis of cardiolipin by transferring a phosphatidyl group from a second CDP-diacylglycerol to PG. It requires a divalent metal cation cofactor.

## References
PMID 16305752, PMID 16276094, PMID 19393038